One subsystem of HOT1A3_Union_nogap_model_SEED_model (wosnat/HOT1A3-model), a genome-scale metabolic model of an organism or community that the file does not name: 4 reactions and 4 genes.
The model file names no subsystems; reactions are grouped by the subsystem or pathway that their identifiers have in BiGG, VMH, KEGG or MetaCyc, so a group may be only a fragment of its pathway.

1. Cyclohexylamine:oxygen oxidoreductase (deaminating), EC 1.4.3.12
   H2O + O2 + Cyclohexanamine → NH3 + H2O2 + Cyclohexanone  (cytosol_0)
   Genes: ACZ81_RS13140

2. epsilon-Caprolactone lactonohydrolase, EC 3.1.1.-, 3.1.1.17
   H2O + 2-Oxepanone ⇌ H+ + 6-Hydroxyhexanoate  (cytosol_0)
   Genes: ACZ81_RS17985

3. 6-Hydroxyhexanoate:NADP+ oxidoreductase, EC 1.1.1.2
   NADP + 6-Hydroxyhexanoate ⇌ NADPH + H+ + 6-Oxohexanoate  (cytosol_0)
   Genes: ACZ81_RS07295

4. cyclohexane 1 2 dione acylhydrolase decyclizing, EC 3.7.1.11
   H+ + 6-Oxohexanoate ⇌ H2O + Cyclohexan-1,2-dione  (cytosol_0)
   Genes: ACZ81_RS05490

Genes: ACZ81_RS05490, ACZ81_RS07295, ACZ81_RS13140, ACZ81_RS17985

Subsystem: Caprolactam degradation